One subsystem of genome-scale metabolic model for Pseudomonas aeruginosa PAO1 (medeirosfilho1/Integration-paeruginosa), a genome-scale metabolic model of Pseudomonas aeruginosa PAO1: 3 reactions and 2 genes.

reaction | equation | compartment | EC | gene rule | PMID
D-Mannose-6-phosphate ketol-isomerase | D-fructose-6-phosphate <-> D-mannose-6-phosphate | cytosol | 5.3.1.8 | algA | -
D-Mannose 6-phosphate 1,6-phosphomutase | D-mannose-6-phosphate <-> D-Mannose1-phosphate | cytosol | 5.4.2.8 | algC | -
GTP:alpha-D-mannose-1-phosphate guanylyltransferase | GTP + D-Mannose1-phosphate -> PPi + GDP-mannose | cytosol | 2.7.7.13 | algA | -

Genes: algA, algC

Subsystem: GDP-mannose biosynthesis